Path2Models BMID000000141388: Polycyclic aromatic hydrocarbon degradation
Organism: Achromobacter xylosoxidans (strain A8)
6 reactions and 2 genes.
The model assigns no subsystems; reactions are grouped by the KEGG pathway of their KEGG reaction, so a group may be only a fragment of its pathway. Arrows are two-way because the pipeline did not curate directions.

reaction | equation | compartment | EC | gene rule | PMID
MNXR4119_i: Protocatechuate:oxygen 3,4-oxidoreductase (decyclizing) | 2 H(+) + 3-carboxy-cis,cis-muconate(3-) ⇌ 3,4-dihydroxybenzoate + dioxygen | intracellular | 1.13.11.3 | - | -
MNXR7212_i: salicylate,NADH:oxygen oxidoreductase (1-hydroxylating, decarboxylating) | 2 H(+) + NADH(2-) + salicylate + dioxygen ⇌ CO(2) + catechol + H2O + NAD(+) | intracellular | 1.14.13.1 | AXYL_05897 | -
MNXR16236_i: 1-hydroxy-2-naphthoate,NADH:oxygen oxidoreductase (2-hydroxylating, decarboxylating) | 2 H(+) + NADH(2-) + 1-hydroxy-2-naphthoate + dioxygen ⇌ CO(2) + H2O + NAD(+) + naphthalene-1,2-diol | intracellular | 1.14.13.1, 1.14.13.135 | AXYL_05897 | -
MNXR16241_i: phenanthrene 9,10-monooxygenase | H2O + 9,10-epoxy-9,10-dihydrophenanthrene + NAD(+) ⇌ H(+) + NADH(2-) + phenanthrene + dioxygen | intracellular | 1.14.13.- | AXYL_02581 | -
MNXR16243_i: R05655 | H2O + 1-phenanthrol + NAD(+) ⇌ H(+) + NADH(2-) + phenanthrene + dioxygen | intracellular | 1.14.13.- | AXYL_02581 | -
MNXR16242_i: phenanthrene 1,2-monooxygenase | H2O + 1,2-epoxy-1,2-dihydrophenanthrene + NAD(+) ⇌ H(+) + NADH(2-) + phenanthrene + dioxygen | intracellular | 1.14.13.- | AXYL_02581 | -

Genes: AXYL_05897, AXYL_02581